One subsystem of iNovo_vanAB_2022 (GLBRC/iNovo), a genome-scale metabolic model of an organism or community that the file does not name: 8 reactions and 10 genes.
The model file names no subsystems; reactions are grouped by the subsystem or pathway that their identifiers have in BiGG, VMH, KEGG or MetaCyc, so a group may be only a fragment of its pathway.

- 2 5-Aminolevulinate => Porphobilinogen + 2 H2O in the cytosol. 5-aminolevulinate hydro-lyase (adding 5-aminolevulinate and cyclizing; porphobilinogen-forming), encoded by SARO_RS00370.
- 4 Porphobilinogen + H2O => Hydroxymethylbilane + 4 Ammonia in the cytosol. porphobilinogen:(4-[2-carboxyethyl]-3-[carboxymethyl]pyrrol-2-yl)methyltransferase (hydrolysing), encoded by SARO_RS14135.
- Hydroxymethylbilane => Uroporphyrinogen III + H2O in the cytosol. Hydroxymethylbilane hydro-lyase(cyclizing), encoded by SARO_RS14140.
- Uroporphyrinogen III => Coproporphyrinogen III + 4 CO2 in the cytosol. Uroporphyrinogen-III carboxy-lyase, encoded by SARO_RS00590.
- Coproporphyrinogen III + Oxygen => Protoporphyrinogen IX + 2 CO2 + 2 H2O in the cytosol. Coproporphyrinogen:oxygen oxidoreductase(decarboxylating), encoded by SARO_RS12770 or SARO_RS10375 or SARO_RS12950.
- Protoporphyrinogen IX + 3 Oxygen => Protoporphyrin + 3 Hydrogen peroxide in the cytosol. protoporphyrinogen-IX:oxygen oxidoreductase, encoded by not_added.
- Protoporphyrin + Fe2+ => Protoheme + 2 H+ in the cytosol. protoheme ferro-lyase (protoporphyrin-forming), encoded by SARO_RS16940.
- Protoheme + H2O + trans,trans-Farnesyl diphosphate => Heme O + Diphosphate in the cytosol. (2E,6E)-farnesyl-diphosphate:protoheme IX farnesyltranstransferase, encoded by SARO_RS04575.

Genes: SARO_RS00370, SARO_RS14135, SARO_RS16940, SARO_RS14140, SARO_RS00590, SARO_RS12770, SARO_RS10375, SARO_RS12950, not_added, SARO_RS04575

Subsystem: Porphyrin and chlorophyll metabolism